Salmonella enterica serotype O:54 O antigen biosynthesis in Diaphorobacter nitroreducens
Subsystem of Diaphorobacter-nitroreducens (paromita98/RECONSTRUCTION-OF-GENOME-SCALE-METABOLIC-MODEL), a genome-scale metabolic model of Diaphorobacter nitroreducens. It holds 3 reactions and 1 gene.

1. UDP-N-acetyl-D-glucosamine 2-epimerase, EC 5.1.3.14
   H2O + UDP-N-acetylglucosamine → UDP + N-Acetyl-D-mannosamine  (cytosol)
   Genes: NZ_CP016278_1_246196_247254

2. UDP-N-acetyl-D-glucosamine 2-epimerase, EC 5.1.3.14
   UDP-N-acetylglucosamine ⇌ UDP-N-acetyl-D-mannosamine  (cytosol)
   Genes: NZ_CP016278_1_246196_247254

3. N-acetyl-D-mannosamine N-acetylmannosaminohydrolase, EC 5.1.3.14
   H2O + UDP-N-acetyl-D-mannosamine → UDP + N-Acetyl-D-mannosamine  (cytosol)
   Genes: NZ_CP016278_1_246196_247254